Fatty acid oxidation in an organism or community that the file does not name
Subsystem of Brevinema_sp_NWS_MAG_00003_testmultiplegenomes (TheMEMOLab/SalmonMicrobialGenomeAtlas_SMGA), a genome-scale metabolic model of an organism or community that the file does not name. It holds 3 reactions and 3 genes.

1. Acetyl Coenzyme A Carboxylase (ACCOAC), EC 6.4.1.2
   Acetyl-CoA + ATP + Bicarbonate → ADP + H+ + Malonyl-CoA + phosphate  (cytosol)
   Genes: Brevinema_sp._NWS_MAG_00003__testmultiplegenomes.RAST.CDS.294

2. Malonyl Coenzyme A-Acp Transacylase (MCOATA), EC 2.3.1.-, 2.3.1.0, 2.3.1.39
   acyl carrier protein + Malonyl-CoA ⇌ CoA + Malonyl-[acyl-carrier protein]  (cytosol)
   Genes: Brevinema_sp._NWS_MAG_00003__testmultiplegenomes.RAST.CDS.58 or Brevinema_sp._NWS_MAG_00003__testmultiplegenomes.RAST.CDS.1058

3. Acetyl Coenzyme A Acp Transacylase (ACOATA), EC 2.3.1.-, 2.3.1.179, 2.3.1.180
   acyl carrier protein + Acetyl-CoA ⇌ Acetyl-ACP + CoA  (cytosol)
   Genes: Brevinema_sp._NWS_MAG_00003__testmultiplegenomes.RAST.CDS.58